Arginine and proline metabolism in Geodermatophilus obscurus (strain ATCC 25078 / DSM 43160 / JCM 3152 / G-20)
Subsystem of Path2Models BMID000000141838, a genome-scale metabolic model of Geodermatophilus obscurus (strain ATCC 25078 / DSM 43160 / JCM 3152 / G-20). It holds 51 reactions and 94 genes.
The model assigns no subsystems; reactions are grouped by the KEGG pathway of their KEGG reaction, so a group may be only a fragment of its pathway. Arrows are two-way because the pipeline did not curate directions.

reaction | equation | compartment | EC | gene rule | PMID
MNXR32767_i: L-Glutamate:ammonia ligase (ADP-forming) | H(+) + L-glutamine zwitterion + ADP + phosphate <=> NH4(+) + ATP + L-glutamate | intracellular | 6.3.1.2 | Gobs_3373 or Gobs_3398 or MetaCyc_GI00_3411_MONOMER or MetaCyc_GI00_3436_MONOMER | -
MNXR32818_i: L-glutamate:NAD+ oxidoreductase (deaminating) | H2O + NAD(+) + L-glutamate <=> H(+) + NADH(2-) + NH4(+) + 2-oxoglutarate | intracellular | 1.4.1.2, 1.4.1.3, 1.4.1.4 | Gobs_2605 or Gobs_4441 or Gobs_3212 or Gobs_3213 or MetaCyc_GI00_1752_MONOMER or MetaCyc_GI00_2633_MONOMER or MetaCyc_GI00_5051_MONOMER | -
MNXR33333_i: L-Glutamate:NADP+ oxidoreductase (deaminating) | H2O + NADP(+) + L-glutamate <=> H(+) + NH4(+) + 2-oxoglutarate + NADPH | intracellular | 1.4.1.13, 1.4.1.2, 1.4.1.3, 1.4.1.4 | Gobs_4441 or Gobs_2605 or Gobs_3212 or Gobs_3213 | -
MNXR30610_i: N2-Acetyl-L-ornithine:2-oxoglutarate aminotransferase | 2-oxoglutarate + N(2)-acetyl-L-ornithine zwitterion <=> 2-acetamido-5-oxopentanoate + L-glutamate | intracellular | 2.6.1.11 | Gobs_3025 or MetaCyc_GI00_3058_MONOMER | -
MNXR571_i: N-acetyl-L-glutamate-5-semialdehyde:NADP+ 5-oxidoreductase (phosphrylating) | H(+) + N-acetyl-L-gamma-glutamyl phosphate(3-) + NADPH <=> 2-acetamido-5-oxopentanoate + NADP(+) + phosphate | intracellular | 1.2.1.38 | Gobs_3028 or MetaCyc_GI00_3061_MONOMER | -
MNXR32829_i: (S)-1-pyrroline-5-carboxylate:NADP+ oxidoreductase | 2 H2O + (S)-1-pyrroline-5-carboxylate + NADP(+) <=> H(+) + NADPH + L-glutamate | intracellular | 1.5.1.12 | Gobs_1425 or MetaCyc_GI00_1447_MONOMER | -
MNXR32068_i: (S)-1-pyrroline-5-carboxylate:NAD+ oxidoreductase | 2 H2O + (S)-1-pyrroline-5-carboxylate + NAD(+) <=> H(+) + NADH(2-) + L-glutamate | intracellular | 1.5.1.-, 1.5.1.12 | Gobs_1425 | -
MNXR30582_i: acetyl-CoA:L-glutamate N-acetyltransferase | H(+) + CoA + N-acetyl-L-glutamate(2-) <=> acetyl-CoA(4-) + L-glutamate | intracellular | 2.1.4.1, 2.3.1.1 | Gobs_3027 or MetaCyc_GI00_3060_MONOMER | -
MNXR33559_i: N2-Acetyl-L-ornithine:L-glutamate N-acetyltransferase | L-ornithinium(1+) + N-acetyl-L-glutamate(2-) <=> N(2)-acetyl-L-ornithine zwitterion + L-glutamate | intracellular | 2.3.1.35 | Gobs_3027 or Gobs_0792 or MetaCyc_GI00_3060_MONOMER | -
MNXR437_i: N2-Acetyl-L-ornithine amidohydrolase | H2O + N(2)-acetyl-L-ornithine zwitterion <=> L-ornithinium(1+) + acetate | intracellular | 3.5.1.14, 3.5.1.16 | Gobs_0792 or Gobs_3027 or MetaCyc_GI00_4570_MONOMER | -
MNXR3940_i: Carbamoyl-phosphate:L-ornithine carbamoyltransferase | H(+) + L-citrulline zwitterion + phosphate <=> L-ornithinium(1+) + carbamoyl phosphate(2-) | intracellular | 2.1.3.3 | Gobs_3024 or MetaCyc_GI00_3057_MONOMER | -
MNXR32762_i: L-Ornithine:2-oxo-acid aminotransferase | L-ornithinium(1+) + 2-oxoglutarate <=> L-glutamic 5-semialdehyde zwitterion + L-glutamate | intracellular | 2.6.1.13 | Gobs_2808 | -
MNXR32297_i: L-Glutamate 5-semialdehyde:NAD+ oxidoreductase | H2O + L-glutamic 5-semialdehyde zwitterion + NAD(+) <=> 2 H(+) + NADH(2-) + L-glutamate | intracellular | 1.5.1.12 | Gobs_1425 | -
MNXR32778_i: ATP:L-glutamate 5-phosphotransferase | ATP + L-glutamate <=> L-gamma-glutamyl phosphate(2-) + ADP | intracellular | 2.7.2.11 | Gobs_1591 or MetaCyc_GI00_185_MONOMER or MetaCyc_GI00_1618_MONOMER | -
MNXR2454_i: L-glutamate-5-semialdehyde:NADP+ 5-oxidoreductase (phosphorylating) | H(+) + L-gamma-glutamyl phosphate(2-) + NADPH <=> L-glutamic 5-semialdehyde zwitterion + NADP(+) + phosphate | intracellular | 1.2.1.41 | Gobs_1603 or MetaCyc_GI00_1630_MONOMER | -
MNXR2453_i: R03314 | H(+) + H2O + (S)-1-pyrroline-5-carboxylate <=> L-glutamic 5-semialdehyde zwitterion | intracellular | - | - | -
MNXR55820_i: L-Proline:NADP+ 5-oxidoreductase | 2 H(+) + (S)-1-pyrroline-5-carboxylate + NADPH <=> L-proline + NADP(+) | intracellular | 1.5.1.2 | Gobs_4590 or Gobs_1424 or MetaCyc_GI00_4646_MONOMER | -
MNXR3012_i: trans-4-Hydroxy-L-proline:NADP+ 5-oxidoreductase | H(+) + H(+) + NADPH + 1-pyrroline-3-hydroxy-5-carboxylate <=> NADP(+) + trans-4-hydroxy-L-proline zwitterion | intracellular | 1.5.1.12, 1.5.1.2 | Gobs_4590 | -
MNXR3011_i: trans-4-Hydroxy-L-proline:NAD+ 5-oxidoreductase | H(+) + H(+) + NADH(2-) + 1-pyrroline-3-hydroxy-5-carboxylate <=> NAD(+) + trans-4-hydroxy-L-proline zwitterion | intracellular | 1.5.1.12, 1.5.1.2 | Gobs_4590 | -
MNXR59472_i: trans-4-Hydroxy-L-proline:(acceptor) oxidoreductase | H(+) + FADH2 + 1-pyrroline-3-hydroxy-5-carboxylate <=> trans-4-hydroxy-L-proline zwitterion + FAD | intracellular | 1.5.-.-, 1.5.1.12, 1.5.99.8 | Gobs_4590 | -
MNXR4062_i: L-Proline:NAD+ 5-oxidoreductase | H(+) + H(+) + NADH(2-) + (S)-1-pyrroline-5-carboxylate <=> L-proline + NAD(+) | intracellular | 1.5.1.2, 1.5.99.8 | Gobs_4590 or Gobs_1424 | -
MNXR26532_i: L-1-Pyrroline-3-hydroxy-5-carboxylate:NAD+ oxidoreductase | 2 H2O + NAD(+) + 1-pyrroline-3-hydroxy-5-carboxylate <=> H(+) + NADH(2-) + 4-hydroxy-L-glutamate(1-) | intracellular | 1.5.1.-, 1.5.1.12 | Gobs_1425 or MetaCyc_GI00_1447_MONOMER | -
MNXR26535_i: L-1-Pyrroline-3-hydroxy-5-carboxylate:NADP+ oxidoreductase | 2 H2O + NADP(+) + 1-pyrroline-3-hydroxy-5-carboxylate <=> H(+) + 4-hydroxy-L-glutamate(1-) + NADPH | intracellular | 1.5.1.12 | Gobs_1425 | -
MNXR54919_i: L-erythro-4-Hydroxyglutamate:NAD+ oxidoreductase | H2O + L-4-hydroxyglutamate semialdehyde + NAD(+) <=> 2 H(+) + NADH(2-) + 4-hydroxy-L-glutamate(1-) | intracellular | 1.5.1.12, 1.5.99.8 | Gobs_1425 or Gobs_1424 | -
MNXR3689_i: N4-Acetylaminobutanal:NAD+ oxidoreductase | 2 H(+) + NADH(2-) + 4-acetamidobutanoate <=> 4-acetamidobutanal + H2O + NAD(+) | intracellular | 1.2.1.3 | MetaCyc_GI00_1748_MONOMER or MetaCyc_GI00_1749_MONOMER or MetaCyc_GI00_1943_MONOMER or MetaCyc_GI00_1967_MONOMER or MetaCyc_GI00_2220_MONOMER or MetaCyc_GI00_2244_MONOMER or MetaCyc_GI00_2423_MONOMER or MetaCyc_GI00_2857_MONOMER or MetaCyc_GI00_3660_MONOMER or MetaCyc_GI00_3882_MONOMER or MetaCyc_GI00_4244_MONOMER or MetaCyc_GI00_4444_MONOMER | -
MNXR4831_i: N-succinyl-L-glutamate 5-semialdehyde:NAD+ oxidoreductase | 2 H(+) + NADH(2-) + N-(3-carboxylatopropanoyl)-L-glutamate(3-) <=> N-succinyl-L-glutamic 5-semialdehyde(2-) + H2O + NAD(+) | intracellular | 1.2.1.71 | MetaCyc_GI00_1748_MONOMER or MetaCyc_GI00_1749_MONOMER or MetaCyc_GI00_1943_MONOMER or MetaCyc_GI00_1967_MONOMER or MetaCyc_GI00_2220_MONOMER or MetaCyc_GI00_2244_MONOMER or MetaCyc_GI00_2423_MONOMER or MetaCyc_GI00_2857_MONOMER or MetaCyc_GI00_3660_MONOMER or MetaCyc_GI00_3882_MONOMER or MetaCyc_GI00_4244_MONOMER or MetaCyc_GI00_4444_MONOMER | -
MNXR56693_i: L-proline:(acceptor) oxidoreductase | H(+) + AH2 + (S)-1-pyrroline-5-carboxylate <=> L-proline + an oxidized electron acceptor | intracellular | 1.5.99.8 | Gobs_1424 or Gobs_4590 or MetaCyc_GI00_1446_MONOMER | -
MNXR5681_i: proline racemase | D-proline zwitterion <=> L-proline | intracellular | 5.1.1.4 | Gobs_2317 or MetaCyc_GI00_2345_MONOMER | -
MNXR3985_i: L-ornithine ammonia-lyase (cyclizing; L-proline-forming) | L-ornithinium(1+) <=> L-proline + NH4(+) | intracellular | 4.3.1.12 | Gobs_2316 or Gobs_3075 | -
MNXR5297_i: Urea amidohydrolase | 2 H(+) + urea + H2O <=> CO(2) + 2 NH4(+) | intracellular | 3.5.1.5 | Gobs_0189 or Gobs_0190 or Gobs_0191 or MetaCyc_GI00_195_MONOMER or MetaCyc_GI00_196_MONOMER or MetaCyc_GI00_197_MONOMER | -
MNXR1064_i: ATP:carbamate phosphotransferase | 2 H(+) + carbamoyl phosphate(2-) + ADP <=> CO(2) + NH4(+) + ATP | intracellular | 2.7.2.2 | Gobs_0182 or MetaCyc_GI00_185_MONOMER | -
MNXR6370_i: Carbon-dioxide:ammonia ligase (ADP-forming,carbamate-phosphorylating) | 3 H(+) + carbamoyl phosphate(2-) + 2 ADP + phosphate <=> CO(2) + NH4(+) + H2O + 2 ATP | intracellular | 6.3.4.16 | Gobs_0182 or MetaCyc_GI00_3165_MONOMER | -
MNXR5599_i: L-Arginine:oxygen 2-oxidoreductase (decarboxylating) | dioxygen + L-argininium(1+) <=> CO(2) + H2O + 4-guanidiniumylbutanamide(1+) | intracellular | 1.13.12.1 | - | -
MNXR55041_i: 4-Guanidinobutanamide amidohydrolase | H2O + 4-guanidiniumylbutanamide(1+) <=> 4-guanidinobutanoic acid zwitterion + NH4(+) | intracellular | 3.5.1.4 | Gobs_0303 or Gobs_1543 or Gobs_2037 or Gobs_4989 or MetaCyc_GI00_309_MONOMER or MetaCyc_GI00_1568_MONOMER or MetaCyc_GI00_2065_MONOMER or MetaCyc_GI00_2122_MONOMER or MetaCyc_GI00_5049_MONOMER | -
MNXR2848_i: 4-Guanidinobutanoate amidinohydrolase | urea + 4-aminobutanoate <=> 4-guanidinobutanoic acid zwitterion + H2O | intracellular | 3.5.3.7 | MetaCyc_GI00_1756_MONOMER | -
MNXR777_i: L-Arginine iminohydrolase | H2O + L-argininium(1+) <=> NH4(+) + L-citrulline zwitterion | intracellular | 3.5.3.15, 3.5.3.6 | Gobs_0245 or MetaCyc_GI00_251_MONOMER | -
MNXR783_i: L-Citrulline:L-aspartate ligase (AMP-forming) | H(+) + diphosphate(3-) + AMP + (N(omega)-L-arginino)succinate(1-) <=> L-citrulline zwitterion + ATP + L-aspartate(1-) | intracellular | 6.3.4.5 | Gobs_2201 or MetaCyc_GI00_2229_MONOMER | -
MNXR8886_i: N-acetyl-L-citrulline amidohydrolase | H2O + N-acetyl-L-citrullinate <=> L-citrulline zwitterion + acetate | intracellular | 3.5.1.16, 3.5.1.- | Gobs_0792 | -
MNXR7577_i: L-Arginine,NADPH:oxygen oxidoreductase (nitric-oxide-forming) | 4 H2O + 2 L-citrulline zwitterion + 2 nitric oxide + 3 NADP(+) <=> H(+) + 4 dioxygen + 3 NADPH + 2 L-argininium(1+) | intracellular | 1.14.13.165, 1.14.13.39 | Gobs_0245 | -
MNXR782_i: 2-(Nomega-L-arginino)succinate arginine-lyase (fumarate-forming) | L-argininium(1+) + fumarate(2-) <=> (N(omega)-L-arginino)succinate(1-) | intracellular | 4.3.2.1 | Gobs_3022 or MetaCyc_GI00_3055_MONOMER | -
MNXR780_i: L-Arginine amidinohydrolase | H2O + L-argininium(1+) <=> L-ornithinium(1+) + urea | intracellular | 3.5.3.1 | - | -
MNXR558_i: Agmatine amidinohydrolase | H2O + agmatinium(2+) <=> urea + putrescine | intracellular | 3.5.3.11 | Gobs_1728 or Gobs_1743 or MetaCyc_GI00_1756_MONOMER or MetaCyc_GI00_1771_MONOMER | -
MNXR7024_i: Creatine amidinohydrolase | H2O + creatine zwitterion <=> urea + sarcosine | intracellular | 3.5.3.3 | - | -
MNXR778_i: L-arginine carboxy-lyase (agmatine-forming) | H(+) + L-argininium(1+) <=> CO(2) + agmatinium(2+) | intracellular | 4.1.1.19 | - | -
MNXR681_i: urea-1-carboxylate amidohydrolase | 3 H(+) + urea-1-carboxylate + H2O <=> 2 CO(2) + 2 NH4(+) | intracellular | 3.5.1.54 | MetaCyc_GI00_2225_MONOMER | -
MNXR5481_i: Creatinine iminohydrolase | H(+) + creatinine + H2O <=> NH4(+) + N-methylhydantoin | intracellular | 3.5.4.1, 3.5.4.21 | Gobs_0864 | -
MNXR6117_i: N-Methylimidazolidine-2,4-dione amidohydrolase (ATP-hydrolysing) | 2 H(+) + N-carbamoylsarcosinate + ADP + phosphate <=> N-methylhydantoin + 2 H2O + ATP | intracellular | 3.5.2.14 | Gobs_0123 or Gobs_0124 | -
MNXR32746_i: L-Glutamine amidohydrolase | H2O + L-glutamine zwitterion <=> NH4(+) + L-glutamate | intracellular | 1.4.1.13, 1.4.7.1, 3.5.1.2, 3.5.1.38, 4.3.3.6, 6.3.5.4, 6.3.5.5 | Gobs_3373 or Gobs_3398 or MetaCyc_GI00_154_MONOMER or MetaCyc_GI00_1497_MONOMER or MetaCyc_GI00_2180_MONOMER or MetaCyc_GI00_2355_MONOMER or MetaCyc_GI00_2451_MONOMER or MetaCyc_GI00_3165_MONOMER or MetaCyc_GI00_4419_MONOMER or MetaCyc_GI00_3166_MONOMER or MetaCyc_GI00_3251_MONOMER or MetaCyc_GI00_3386_MONOMER | -
MNXR382_i: ATP:N-acetyl-L-glutamate 5-phosphotransferase | ATP + N-acetyl-L-glutamate(2-) <=> N-acetyl-L-gamma-glutamyl phosphate(3-) + ADP | intracellular | 2.7.2.8 | Gobs_3026 or MetaCyc_GI00_3059_MONOMER | -
MNXR56317_i: D-4-Hydroxy-2-oxoglutarate glyoxylate-lyase | pyruvate + glyoxylate <=> D-4-hydroxy-2-oxoglutarate | intracellular | 4.1.1.3, 4.1.2.14, 4.1.3.16 | Gobs_2435 | -
MNXR6028_i: Creatinine amidohydrolase | creatinine + H2O <=> creatine zwitterion | intracellular | 3.5.2.10 | Gobs_4930 or MetaCyc_GI00_4990_MONOMER | -